Glutamicibacter_sp_S1_bc1_testmultiplegenomes (TheMEMOLab/SalmonMicrobialGenomeAtlas_SMGA): Vitamin B12 metabolism
Organism: an organism or community that the file does not name
8 reactions and 3 genes.

reaction | equation | compartment | EC | gene rule | PMID
CBIAT: Cobinamide adenyltransferase | ATP + Cobinamide + H+ <=> Adenosyl cobinamide + triphosphate(5-) | cytosol | 2.5.1.17 | - | -
ADOCBIK: Adenosyl cobinamide kinase | Adenosyl cobinamide + ATP => Adenosyl cobinamide phosphate + ADP + H+ | cytosol | 2.7.1.156 | - | -
ACBIPGT: Adenosyl cobinamide phosphate guanyltransferase | Adenosyl cobinamide phosphate + GTP + H+ => Adenosine-GDP-cobinamide + Diphosphate | cytosol | 2.7.7.62 | - | -
ADOCBLS: Adenosylcobalamin 5-phosphate synthase | Adenosine-GDP-cobinamide + N1-(alpha-D-ribosyl)-5,6-dimethylbenzimidazole => Adenosylcobalamin + GMP + H+ | cytosol | 2.7.8.26 | - | -
RZ5PP: alpha-ribazole 5-phosphate phosphatase | N1-(5-Phospho-alpha-D-ribosyl)-5,6-dimethylbenzimidazole + H2O => phosphate + N1-(alpha-D-ribosyl)-5,6-dimethylbenzimidazole | cytosol | 3.1.3.73 | - | -
SHCHF: sirohydrochlorin ferrochelatase | Fe2+ + sirohydrochlorin => 3 H+ + Siroheme | cytosol | 4.99.1.4 | Glutamicibacter_sp._S1_bc1__testmultiplegenomes.RAST.CDS.297 | -
UPP3MT3: S adenosyl L methionine uroporphyrinogen III C methyltransferase | S-Adenosyl-L-methionine + Uroporphyrinogen III <=> S-Adenosyl-L-homocysteine + H+ + Precorrin 1 | cytosol | - | Glutamicibacter_sp._S1_bc1__testmultiplegenomes.RAST.CDS.1181 or Glutamicibacter_sp._S1_bc1__testmultiplegenomes.RAST.CDS.289 | -
P1CM: S adenosyl L methionine precorrin 1 C methyltransferase | S-Adenosyl-L-methionine + Precorrin 1 <=> S-Adenosyl-L-homocysteine + dihydrosirohydrochlorin | cytosol | - | Glutamicibacter_sp._S1_bc1__testmultiplegenomes.RAST.CDS.1181 or Glutamicibacter_sp._S1_bc1__testmultiplegenomes.RAST.CDS.289 | -